# Cyanoamino acid metabolism - Synechococcus sp. LA31
KEGG pathway synl00460
Organism: Synechococcus sp. LA31 (Prokaryotes > Bacteria > Cyanobacteriota > Synechococcus)
Derived from the reference map by orthology, which does not show that the pathway is active here.
Only part of this genome's gene assignments is listed here.
Class: Metabolism > Metabolism of other amino acids

Reactions
L-Asparagine => L-Aspartate. L-Asparagine + H2O <=> L-Aspartate + Ammonia (R00485, EC 3.5.1.1). Catalysed by L-asparaginase: KJJ24_06180.
3-Cyano-L-alanine => gamma-Glutamyl-beta-cyanoalanine. 3-Cyano-L-alanine + L-Glutamate <=> gamma-Glutamyl-beta-cyanoalanine + H2O (R03970, EC 2.3.2.2). Catalysed by gamma-glutamyltranspeptidase / glutathione hydrolase: ggt (KJJ24_00655).
3-Aminopropiononitrile => gamma-Glutamyl-beta-aminopropiononitrile. 3-Aminopropiononitrile + L-Glutamate <=> gamma-Glutamyl-beta-aminopropiononitrile + H2O (R03971, EC 2.3.2.2). Catalysed by gamma-glutamyltranspeptidase / glutathione hydrolase: ggt.
Dhurrin => (S)-4-Hydroxymandelonitrile. Dhurrin + H2O <=> (S)-4-Hydroxymandelonitrile + beta-D-Glucose (R10035, EC 3.2.1.21). Catalysed by beta-glucosidase: KJJ24_05945, KJJ24_09055.
Glycine <=> L-Serine. 5,10-Methylenetetrahydrofolate + Glycine + H2O <=> Tetrahydrofolate + L-Serine (R00945, EC 2.1.2.1). Catalysed by glycine hydroxymethyltransferase: KJJ24_10385.
Prunasin => Mandelonitrile. Prunasin + H2O <=> Mandelonitrile + D-Glucose (R02558, EC 3.2.1.21). Catalysed by beta-glucosidase: KJJ24_05945, KJJ24_09055.
Amygdalin => Prunasin. Prunasin + D-Glucose <=> Amygdalin + H2O (R02985, EC 3.2.1.21). Catalysed by beta-glucosidase: KJJ24_05945, KJJ24_09055.
Lotaustralin => (2R)-2-Hydroxy-2-methylbutanenitrile. Lotaustralin + H2O <=> (2R)-2-Hydroxy-2-methylbutanenitrile + beta-D-Glucose (R10039, EC 3.2.1.21). Catalysed by beta-glucosidase: KJJ24_05945, KJJ24_09055.
Linamarin => Acetone cyanohydrin. Linamarin + H2O <=> Acetone cyanohydrin + beta-D-Glucose (R10040, EC 3.2.1.21). Catalysed by beta-glucosidase: KJJ24_05945, KJJ24_09055.
